AGORA2 Acinetobacter baumannii OIFC109: Naphthalene degradation
Organism: Acinetobacter baumannii OIFC109
4 reactions and 3 genes.

1. salicylate,NADH:oxygen oxidoreductase (HSNOOX), EC 1.14.13.1
   4-Hydroxymethylsalicylate + 2 H+ + NADH + O2 -> 4-Hydroxymethylcatechol + CO2 + H2O + NAD+  (cytosol)
   Genes: ACIN5109_RS17540 or ACIN5109_RS14130

2. salicylate,NADH:oxygen oxidoreductase (MCREAOOX), EC 1.14.13.1
   2 H+ + m-Cresotic acid + NADH + O2 -> 4-Methylcatechol + CO2 + H2O + NAD+  (cytosol)
   Genes: ACIN5109_RS17540 or ACIN5109_RS14130

3. Acetyl-CoA:acetoacetyl-CoA transferase, alpha subunit (EC 2.8.3.8) (SNCOAT), EC 2.8.3.-
   Naphthyl-2-methyl-succinic acid + Succinyl-CoA <-> Naphthyl-2-methyl-succinyl-CoA + Succinate  (cytosol)
   Genes: unknown gene and ACIN5109_RS17855

4. salicylate,NADH:oxygen oxidoreductase (SNOOX), EC 1.14.13.1
   3-Methylsalicylate + 2 H+ + NADH + O2 -> 3-Methylcatechol + CO2 + H2O + NAD+  (cytosol)
   Genes: ACIN5109_RS14130 or ACIN5109_RS17540